One subsystem of 2702.435 (emmamglass/bacterialvaginosis_interactions), a genome-scale metabolic model of Gardnerella vaginalis: 4 reactions and 2 genes.
The model file names no subsystems; reactions are grouped by the subsystem or pathway that their identifiers have in BiGG, VMH, KEGG or MetaCyc, so a group may be only a fragment of its pathway.
Gene identifiers with a prefix, such as gvg:HMPREF0421_20336, appear to be sequence matches in KEGG and can belong to other species.

1. PYRIDOXINE-4-DEHYDROGENASE-RXN, EC 1.1.1.65
   Pyridoxol + NADP <=> Pyridoxal + NADPH + H+  (cytosol)
   Genes: gvg:HMPREF0421_20336

2. ATP:pyridoxal 5'-phosphotransferase, EC 2.7.1.35
   ATP + Pyridoxal <=> Pyridoxal phosphate + ADP + H+  (cytosol)

3. O-Phospho-4-hydroxy-L-threonine phospho-lyase (adding water), EC 4.2.3.1
   4-(Phosphonooxy)-threonine + H2O => 4-Hydroxy-L-threonine + Phosphate  (cytosol)
   Genes: gvh:HMPREF9231_0704

4. Pyridoxal 5-Phosphate Synthase
   L-Glutamine + Glyceraldehyde3-phosphate + D-Ribulose5-phosphate => 3 H2O + Phosphate + Pyridoxal phosphate + L-Glutamate + H+  (cytosol)

Genes: gvg:HMPREF0421_20336, gvh:HMPREF9231_0704

Subsystem: Vitamin B6 metabolism